4F10 (sirno/niche_expansion_data): Murein Recycling
Organism: an organism or community that the file does not name
30 reactions and 19 genes.
The model file names no subsystems; reactions are grouped by the subsystem or pathway that their identifiers have in BiGG, VMH, KEGG or MetaCyc, so a group may be only a fragment of its pathway.

reaction | equation | compartment | EC | gene rule | PMID
MDDEP2pp: Murein D,D-endopeptidase (murein3px4p) (periplasm) | H2O + Two disacharide linked murein units, tripeptide crosslinked tetrapeptide (A2pm->D-ala) (middle of chain) => Two linked disacharide tetrapeptide and tripeptide murein units (uncrosslinked, middle of chain) | periplasm | - | SEED_fig_6666666_336700_peg_1432 or SEED_fig_6666666_336700_peg_826 | -
MLTGY2pp: Murein lytic transglycosylase (murein4p3p) (periplasm) | Two linked disacharide tetrapeptide and tripeptide murein units (uncrosslinked, middle of chain) => N-Acetyl-D-glucosamine(anhydrous)N-Acetylmuramyl-tripeptide + N-Acetyl-D-glucosamine(anhydrous)N-Acetylmuramyl-tetrapeptide | periplasm | - | SEED_fig_6666666_336700_peg_1402 or SEED_fig_6666666_336700_peg_1466 or SEED_fig_6666666_336700_peg_2055 or SEED_fig_6666666_336700_peg_3396 or SEED_fig_6666666_336700_peg_996 | -
AGM3PApp: N-Acetyl-D-glucosamine(anhydrous)N-Acetylmuramyl-tripeptide amidase (periplasm) | N-Acetyl-D-glucosamine(anhydrous)N-Acetylmuramyl-tripeptide + H2O => L-alanine-D-glutamate-meso-2,6-diaminoheptanedioate + N-Acetyl-D-glucosamine(anhydrous)N-Acetylmuramic acid | periplasm | - | SEED_fig_6666666_336700_peg_2296 or SEED_fig_6666666_336700_peg_897 | -
3PEPTabcpp: Tripeptide (LalaDgluMdap) transport via ABC system (periplasm) | ATP [cytosol] + H2O [cytosol] + L-alanine-D-glutamate-meso-2,6-diaminoheptanedioate [periplasm] => L-alanine-D-glutamate-meso-2,6-diaminoheptanedioate [cytosol] + ADP [cytosol] + H+ [cytosol] + Phosphate [cytosol] | several | - | SEED_fig_6666666_336700_peg_179 or (SEED_fig_6666666_336700_peg_179 and SEED_fig_6666666_336700_peg_3461) | -
LADGMDH: L-alanyl-gamma-D-glutamyl-meso-diaminopimelate hydrolase | L-alanine-D-glutamate-meso-2,6-diaminoheptanedioate + H2O => Meso-2,6-Diaminoheptanedioate + L-alanine-D-glutamate | cytosol | - | - | -
ALAGLUE: L-alanyl-gamma-glutamate epimerase | L-alanine-D-glutamate <=> L-alanine-L-glutamate | cytosol | 5.1.1.20 | SEED_fig_6666666_336700_peg_308 | -
LALGP: L-alanyl-gamma-L-glutamate peptidase | L-alanine-L-glutamate + H2O => L-Alanine + L-Glutamate | cytosol | 3.4.13.18 | - | -
UM3PL: UDP-N-acetylmuramate:L-alanyl-gamma-D-glutamyl-meso-diaminopimelate ligase | L-alanine-D-glutamate-meso-2,6-diaminoheptanedioate + ATP + UDP-N-acetylmuramate => ADP + H+ + Phosphate + UDP-N-acetylmuramoyl-L-alanyl-D-gamma-glutamyl-meso-2,6-diaminopimelate | cytosol | - | - | -
AGM3Pt2pp: GlcNAc-anhMurNAc tripeptide transport in via proton symport (periplasm) | N-Acetyl-D-glucosamine(anhydrous)N-Acetylmuramyl-tripeptide [periplasm] + H+ [periplasm] => N-Acetyl-D-glucosamine(anhydrous)N-Acetylmuramyl-tripeptide [cytosol] + H+ [cytosol] | several | - | - | -
AGM3PA: N-Acetyl-D-glucosamine(anhydrous)N-Acetylmuramyl-tripeptide amidase | N-Acetyl-D-glucosamine(anhydrous)N-Acetylmuramyl-tripeptide + H2O => L-alanine-D-glutamate-meso-2,6-diaminoheptanedioate + N-Acetyl-D-glucosamine(anhydrous)N-Acetylmuramic acid | cytosol | - | SEED_fig_6666666_336700_peg_3297 or SEED_fig_6666666_336700_peg_897 | -
AGMH: N-Acetyl-D-glucosamine(anhydrous)N-Acetylmuramyl beta -1,4-N-acetylglucosaminidase | N-Acetyl-D-glucosamine(anhydrous)N-Acetylmuramic acid + H2O => N-Acetyl-D-glucosamine + 1,6-anhydrous-N-Acetylmuramate | cytosol | - | - | -
ACGAMK: N-acetylglucosamine kinase | N-Acetyl-D-glucosamine + ATP => N-Acetyl-D-glucosamine 6-phosphate + ADP + H+ | cytosol | 2.7.1.59 | - | -
ANHMK: 1,6-anhydrous-N-Acetylmuramate kinase | 1,6-anhydrous-N-Acetylmuramate + ATP + H2O => N-acetylmuramate 6-phosphate + ADP + H+ | cytosol | - | SEED_fig_6666666_336700_peg_2570 | -
AGM3PH: N-Acetyl-D-glucosamine(anhydrous)N-Acetylmuramyl-tripeptide beta -1,4-N-acetylglucosaminidase | N-Acetyl-D-glucosamine(anhydrous)N-Acetylmuramyl-tripeptide + H2O => N-Acetyl-D-glucosamine + 1,6-anhydrous-N-Acetylmuramyl-tripeptide | cytosol | - | - | -
AM3PA: Anhydrous-N-Acetylmuramyl-tripeptide amidase | 1,6-anhydrous-N-Acetylmuramyl-tripeptide + H2O => L-alanine-D-glutamate-meso-2,6-diaminoheptanedioate + 1,6-anhydrous-N-Acetylmuramate | cytosol | - | SEED_fig_6666666_336700_peg_3297 or SEED_fig_6666666_336700_peg_897 | -
AGM4PApp: N-Acetyl-D-glucosamine(anhydrous)N-Acetylmuramyl-tetrapeptide amidase (periplasm) | N-Acetyl-D-glucosamine(anhydrous)N-Acetylmuramyl-tetrapeptide + H2O => L-alanine-D-glutamate-meso-2,6-diaminoheptanedioate-D-alanine + N-Acetyl-D-glucosamine(anhydrous)N-Acetylmuramic acid | periplasm | - | SEED_fig_6666666_336700_peg_2296 or SEED_fig_6666666_336700_peg_897 | -
4PEPTabcpp: Tetrapeptide (LalaDgluMdapDala) transport via ABC system (periplasm) | ATP [cytosol] + H2O [cytosol] + L-alanine-D-glutamate-meso-2,6-diaminoheptanedioate-D-alanine [periplasm] => L-alanine-D-glutamate-meso-2,6-diaminoheptanedioate-D-alanine [cytosol] + ADP [cytosol] + H+ [cytosol] + Phosphate [cytosol] | several | - | SEED_fig_6666666_336700_peg_179 or (SEED_fig_6666666_336700_peg_179 and SEED_fig_6666666_336700_peg_3461) | -
UM4PL: UDP-N-acetylmuramate:L-alanyl-gamma-D-glutamyl-meso-diaminopimelate-D-alanine ligase | L-alanine-D-glutamate-meso-2,6-diaminoheptanedioate-D-alanine + ATP + UDP-N-acetylmuramate => ADP + H+ + Phosphate + UDP-N-acetylmuramoyl-L-alanyl-D-gamma-glutamyl-meso-2,6-diaminopimelate-D-alanine | cytosol | - | - | -
UM4PCP: UDP-N-acetylmuramoyl-L-alanyl-D-gamma-glutamyl-meso-2,6-diaminopimelate-D-alanine L,D-carboxypeptidase | H2O + UDP-N-acetylmuramoyl-L-alanyl-D-gamma-glutamyl-meso-2,6-diaminopimelate-D-alanine => D-Alanine + UDP-N-acetylmuramoyl-L-alanyl-D-gamma-glutamyl-meso-2,6-diaminopimelate | cytosol | - | - | -
AGM4Pt2pp: GlcNAc-anhMurNAc tetrapeptide transport in via proton symport (periplasm) | N-Acetyl-D-glucosamine(anhydrous)N-Acetylmuramyl-tetrapeptide [periplasm] + H+ [periplasm] => N-Acetyl-D-glucosamine(anhydrous)N-Acetylmuramyl-tetrapeptide [cytosol] + H+ [cytosol] | several | - | - | -
AGM4PA: N-Acetyl-D-glucosamine(anhydrous)N-Acetylmuramyl-tetrapeptide amidase | N-Acetyl-D-glucosamine(anhydrous)N-Acetylmuramyl-tetrapeptide + H2O => L-alanine-D-glutamate-meso-2,6-diaminoheptanedioate-D-alanine + N-Acetyl-D-glucosamine(anhydrous)N-Acetylmuramic acid | cytosol | - | SEED_fig_6666666_336700_peg_3297 or SEED_fig_6666666_336700_peg_897 | -
AGM4PH: N-Acetyl-D-glucosamine(anhydrous)N-Acetylmuramyl-tetrapeptide beta -1,4-N-acetylglucosaminidase | N-Acetyl-D-glucosamine(anhydrous)N-Acetylmuramyl-tetrapeptide + H2O => N-Acetyl-D-glucosamine + 1,6-anhydrous-N-Acetylmuramyl-tetrapeptide | cytosol | - | - | -
AM4PA: Anhydrous-N-Acetylmuramyl-tetrapeptide amidase | 1,6-anhydrous-N-Acetylmuramyl-tetrapeptide + H2O => L-alanine-D-glutamate-meso-2,6-diaminoheptanedioate-D-alanine + 1,6-anhydrous-N-Acetylmuramate | cytosol | - | SEED_fig_6666666_336700_peg_3297 or SEED_fig_6666666_336700_peg_897 | -
MDDEP3pp: Murein D,D-endopeptidase (murein5px4p) (periplasm) | H2O + Two disacharide linked murein units, pentapeptide crosslinked tetrapeptide (A2pm->D-ala) (middle of chain) => Two linked disacharide pentapeptide and tetrapeptide murein units (uncrosslinked, middle of chain) | periplasm | - | SEED_fig_6666666_336700_peg_1432 or SEED_fig_6666666_336700_peg_826 | -
MDDEP4pp: Murein D,D-endopeptidase (murein4px4px4p) (periplasm) | H2O + Three disacharide linked murein units (tetrapeptide crosslinked tetrapeptide (A2pm->D-ala) & tetrapeptide corsslinked tetrapeptide (A2pm->D-ala)) (middle of chain) => Three disacharide linked murein units (tetrapeptide crosslinked tetrapeptide (A2pm->D-ala), one uncrosslinked tetrapaptide) (middle of chain) | periplasm | - | SEED_fig_6666666_336700_peg_1432 or SEED_fig_6666666_336700_peg_826 | -
MLTGY4pp: Murein lytic transglycosylase (murein4px4p4p) (periplasm) | Three disacharide linked murein units (tetrapeptide crosslinked tetrapeptide (A2pm->D-ala), one uncrosslinked tetrapaptide) (middle of chain) => N-Acetyl-D-glucosamine(anhydrous)N-Acetylmuramyl-tetrapeptide + Two disacharide linked murein units, tetrapeptide corsslinked tetrapeptide (A2pm->D-ala) (middle of chain) | periplasm | - | SEED_fig_6666666_336700_peg_1402 or SEED_fig_6666666_336700_peg_1466 or SEED_fig_6666666_336700_peg_2055 or SEED_fig_6666666_336700_peg_3396 or SEED_fig_6666666_336700_peg_996 | -
MDDEP1pp: Murein D,D-endopeptidase (murein4px4p) (periplasm) | H2O + Two disacharide linked murein units, tetrapeptide corsslinked tetrapeptide (A2pm->D-ala) (middle of chain) => Two linked disacharide tetrapeptide murein units (uncrosslinked, middle of chain) | periplasm | - | SEED_fig_6666666_336700_peg_1432 or SEED_fig_6666666_336700_peg_826 | -
MLTGY1pp: Murein lytic transglycosylase (murein4p4p) (periplasm) | Two linked disacharide tetrapeptide murein units (uncrosslinked, middle of chain) => 2 N-Acetyl-D-glucosamine(anhydrous)N-Acetylmuramyl-tetrapeptide | periplasm | - | SEED_fig_6666666_336700_peg_1402 or SEED_fig_6666666_336700_peg_1466 or SEED_fig_6666666_336700_peg_2055 or SEED_fig_6666666_336700_peg_3396 or SEED_fig_6666666_336700_peg_996 | -
MLDEP2pp: Murein L,D-endopeptidase (murein5px3p) (periplasm) | H2O + Two disacharide linked murein units, pentapeptide corsslinked tripeptide (A2pm->A2pm) (middle of chain) => Two linked disacharide pentapeptide and tripeptide murein units (uncrosslinked, middle of chain) | periplasm | - | SEED_fig_6666666_336700_peg_1305 or SEED_fig_6666666_336700_peg_2126 or SEED_fig_6666666_336700_peg_264 or SEED_fig_6666666_336700_peg_265 or SEED_fig_6666666_336700_peg_613 | -
MLTGY3pp: Murein lytic transglycosylase (murein3p3p) (periplasm) | Two linked disacharide tripeptide murein units (uncrosslinked, middle of chain) => 2 N-Acetyl-D-glucosamine(anhydrous)N-Acetylmuramyl-tripeptide | periplasm | - | SEED_fig_6666666_336700_peg_1402 or SEED_fig_6666666_336700_peg_1466 or SEED_fig_6666666_336700_peg_2055 or SEED_fig_6666666_336700_peg_3396 or SEED_fig_6666666_336700_peg_996 | -